One subsystem of ECOR71_model (tsuruubi/ECORMA), a genome-scale metabolic model of an organism or community that the file does not name: 12 reactions and 29 genes.
The model file names no subsystems; reactions are grouped by the subsystem or pathway that their identifiers have in BiGG, VMH, KEGG or MetaCyc, so a group may be only a fragment of its pathway.

1. Acetate kinase, EC 2.7.2.1, 2.7.2.15
   Acetate + ATP ⇌ Acetyl phosphate + ADP  (cytosol)
   Genes: ECOR71_cds_0852 or ECOR71_cds_2089 or ECOR71_cds_2831

2. Phosphotransacetylase, EC 2.3.1.8
   Acetyl-CoA + Phosphate ⇌ Acetyl phosphate + Coenzyme A  (cytosol)
   Genes: ECOR71_cds_1348 or ECOR71_cds_2090

3. Acetyl-CoA synthetase, EC 6.2.1.1
   Acetate + ATP + Coenzyme A → Acetyl-CoA + AMP + Diphosphate  (cytosol)
   Genes: ECOR71_cds_1188

4. Acetaldehyde dehydrogenase (acetylating), EC 1.2.1.10
   Acetaldehyde + Coenzyme A + Nicotinamide adenine dinucleotide ⇌ Acetyl-CoA + H+ + Nicotinamide adenine dinucleotide - reduced  (cytosol)
   Genes: ECOR71_cds_1345 or ECOR71_cds_2005 or ECOR71_cds_3232

5. Alcohol dehydrogenase (ethanol), EC 1.1.1.1, 1.1.1.71
   Ethanol + Nicotinamide adenine dinucleotide ⇌ Acetaldehyde + H+ + Nicotinamide adenine dinucleotide - reduced  (cytosol)
   Genes: ECOR71_cds_1343 or ECOR71_cds_1917 or ECOR71_cds_2000 or ECOR71_cds_3232

6. (S)-Malate:(acceptor) oxidoreductase, EC 1.1.5.4
   Flavin adenine dinucleotide oxidized + L-Malate → Flavin adenine dinucleotide reduced + Oxaloacetate  (cytosol)
   Genes: ECOR71_cds_1605

7. Oxaloacetate decarboxylase, EC 1.1.1.38, 1.1.1.40, 4.1.1.3
   H+ + Oxaloacetate → CO2 + Pyruvate  (cytosol)
   Genes: ECOR71_cds_0853

8. D3AIBT
   D-3-Amino-isobutanoate + Pyruvate ⇌ 2-Methyl-3-oxopropanoate + L-Alanine  (cytosol)

9. D-lactate dehydrogenase, EC 1.1.1.28
   D-Lactate + Nicotinamide adenine dinucleotide ⇌ H+ + Nicotinamide adenine dinucleotide - reduced + Pyruvate  (cytosol)
   Genes: ECOR71_cds_1506 or ECOR71_cds_1822

10. Pyruvate formate lyase, EC 2.3.1.54
   Coenzyme A + Pyruvate → Acetyl-CoA + Formate  (cytosol)
   Genes: ECOR71_cds_0583 or ECOR71_cds_3841 or (ECOR71_cds_0948 and ECOR71_cds_0949) or (ECOR71_cds_1026 and ECOR71_cds_1027) or (ECOR71_cds_1026 and ECOR71_cds_1478) or (ECOR71_cds_1026 and ECOR71_cds_2830) or (ECOR71_cds_3841 and ECOR71_cds_3842) or (ECOR71_cds_1026 and ECOR71_cds_1027 and ECOR71_cds_1478)

11. Pyruvate flavodoxin oxidoreductase, EC 1.2.7.-, 1.2.7.1
   Coenzyme A + Flavodoxin (oxidized) - obsolete + H+ + Pyruvate → Acetyl-CoA + CO2 + Flavodoxin (reduced) - obsolete  (cytosol)
   Genes: (ECOR71_cds_0239 and ECOR71_cds_1819) or (ECOR71_cds_1819 and ECOR71_cds_3288)

12. Sodium transport out via ABC system, EC 3.6.3.15, 3.6.3.7
   ATP [cytosol] + H2O [cytosol] + Sodium [cytosol] → ADP [cytosol] + H+ [cytosol] + Sodium [extracellular space] + Phosphate [cytosol]
   Genes: ECOR71_cds_2772

Subsystem: Pyruvate metabolism